Path2Models BMID000000142448: Aminobenzoate degradation
Organism: Mycobacterium tuberculosis (strain ATCC 35801 / TMC 107 / Erdman)
5 reactions and 30 genes.
The model assigns no subsystems; reactions are grouped by the KEGG pathway of their KEGG reaction, so a group may be only a fragment of its pathway. Arrows are two-way because the pipeline did not curate directions.

reaction | equation | compartment | EC | gene rule | PMID
(S)-3-Hydroxybutanoyl-CoA hydro-lyase | H2O + crotonoyl-CoA(4-) <-> (S)-3-hydroxybutanoyl-CoA(4-) | intracellular | 4.2.1.-, 4.2.1.116, 4.2.1.17, 4.2.1.55 | ERDMAN_0249 or ERDMAN_0501 or ERDMAN_0696 or ERDMAN_0744 or ERDMAN_0746 or ERDMAN_0952 or ERDMAN_1000 or ERDMAN_1078 or ERDMAN_1194 or ERDMAN_1195 or ERDMAN_1278 or ERDMAN_1279 or ERDMAN_1639 or ERDMAN_2132 or ERDMAN_2733 or ERDMAN_2941 or ERDMAN_3104 or ERDMAN_3326 or ERDMAN_3695 or ERDMAN_3696 or ERDMAN_3855 or ERDMAN_3895 or ERDMAN_4139 | -
Benzoyl phosphate phosphohydrolase | H2O + Benzoyl phosphate <-> 2 H(+) + benzoate + phosphate | intracellular | 3.6.1.7 | ERDMAN_3204 | -
Acylamide aminohydrolase | H2O + benzamide <-> NH4(+) + benzoate | intracellular | 3.5.1.13, 3.5.1.4, 3.5.5.1 | ERDMAN_1410 or ERDMAN_2596 or ERDMAN_3167 or ERDMAN_3476 or ERDMAN_3697 | -
R07837 | H2O + NADP(+) + Thiobenzamide S,S-dioxide <-> H(+) + dioxygen + NADPH + Thiobenzamide S-oxide | intracellular | 1.14.13.- | ERDMAN_4227 | -
R07836 | H2O + NADP(+) + Thiobenzamide S-oxide <-> H(+) + Thiobenzamide + dioxygen + NADPH | intracellular | 1.14.13.- | ERDMAN_4227 | -